Pathway: D-Amino acid metabolism - Paenibacillus sp. IHBB 10380
KEGG pathway pih00470
Organism: Paenibacillus sp. IHBB 10380 (Prokaryotes > Bacteria > Bacilli > Paenibacillus)
Projected from a reference pathway through KEGG orthologs, so not all of it need apply to this organism.
Class: Metabolism > Metabolism of other amino acids

[Reactions]
- L-Alanine <=> D-Alanine (R00401, EC 5.1.1.1). Catalysed by alanine racemase: UB51_17120.
- D-Alanine => D-Alanyl-D-alanine. ATP + 2 D-Alanine <=> ADP + Orthophosphate + D-Alanyl-D-alanine (R01150, EC 6.3.2.4). Catalysed by D-alanine-D-alanine ligase: UB51_18035, ddl (UB51_25895).
- D-Glutamine => D-Glutamate. D-Glutamine + H2O <=> D-Glutamate + Ammonia (R01579, EC 3.5.1.2). Catalysed by phosphoribosylformylglycinamidine synthase subunit PurQ / glutaminase: UB51_00085.
- D-Glutamate => UDP-N-acetylmuramoyl-L-alanyl-D-glutamate. ATP + UDP-N-acetylmuramoyl-L-alanine + D-Glutamate <=> ADP + Orthophosphate + UDP-N-acetylmuramoyl-L-alanyl-D-glutamate (R02783, EC 6.3.2.9). Catalysed by UDP-N-acetylmuramoylalanine--D-glutamate ligase: murD (UB51_03715).
- L-Glutamate <=> D-Glutamate (R00260, EC 5.1.1.3). Catalysed by glutamate racemase: UB51_14475.
- LL-2,6-Diaminoheptanedioate <=> meso-2,6-Diaminoheptanedioate (R02735, EC 5.1.1.7). Catalysed by diaminopimelate epimerase: UB51_04375.
- meso-2,6-Diaminoheptanedioate => L-Lysine. meso-2,6-Diaminoheptanedioate <=> L-Lysine + CO2 (R00451, EC 4.1.1.20). Catalysed by diaminopimelate decarboxylase: UB51_05180.
